AGORA2 Escherichia coli KTE7: Pyrimidine catabolism
Organism: Escherichia coli KTE7
16 reactions and 22 genes.

reaction | equation | compartment | EC | gene rule | PMID
2DOHMC5DPT: ATP:2-deoxy-5-hydroxymethylcytidine-5-diphosphate phosphotransferase | 2-Deoxy-5-hydroxymethylcytidine-5-diphosphate + ATP <-> 2-Deoxy-5-hydroxymethylcytidine-5-triphosphate + ADP | cytosol | - | WP_000963841.1 | -
CSND: Cytosine Deaminase | cytosine + H2O + H+ -> Ammonium + uracil | cytosol | 3.5.4.1 | WP_000069181.1 or WAW_RS20465 | -
PYNP2r: Pyrimidine-Nucleoside Phosphorylase (Uracil) | phosphate + Uridine <-> alpha-D-Ribose 1-phosphate + uracil | cytosol | 2.4.2.2, 2.4.2.3 | WP_000045178.1 or WAW_RS00985 | -
DCTPAH: dCTP aminohydrolase (dUMP-forming) | dCTP + 2 H2O -> dUMP + Ammonium + Diphosphate | cytosol | - | WAW_RS10225 or WP_000553553.1 | -
NTD1: 5-Nucleotidase (dUMP) | dUMP + H2O -> Deoxyuridine + phosphate | cytosol | 3.1.3.5, 3.1.3.89 | (WAW_RS00435 or WAW_RS00425 or WAW_RS19860 or WAW_RS00440) or WAW_RS06835 | -
DHPM1: Dihydropyrimidinase (5, 6-Dihydrouracil) | 5,6-dihydrouracil + H2O -> N-carbamoyl-beta-alaninate + H+ | cytosol | 3.5.2.2 | WAW_RS16485 or WAW_RS23660 | -
DHPM2: Dihydropyrimidinase (Dihydrothymine) | 5,6-dihydrothymine + H2O -> 3-Ureidoisobutyrate + H+ | cytosol | 3.5.2.2 | WAW_RS16485 or WAW_RS23660 | -
DUTPDP: DUTP Diphosphatase | dUTP + H2O -> dUMP + H+ + Diphosphate | cytosol | 3.6.1.-, 3.6.1.23, 3.6.1.9 | (WP_000976066.1 or WAW_RS01970) or (WP_001305111.1 or WP_000892317.1 or WAW_RS04795) | -
MCSNAH1r: 5-Methylcytosine aminohydrolase | 5-Methylcytosine + H2O + H+ -> Ammonium + Thymine | cytosol | 3.5.4.1 | WP_000069181.1 or WAW_RS20465 | -
TMDPP: Thymidine Phosphorylase | phosphate + Thymidine <-> 2-Deoxy-D-ribose 1-phosphate + Thymine | cytosol | 2.4.2.2, 2.4.2.4 | WP_000477807.1 or WAW_RS22185 | -
NTD2: 5-Nucleotidase (UMP) | H2O + UMP -> phosphate + Uridine | cytosol | 3.1.3.5 | WAW_RS00440 or WAW_RS19860 or WAW_RS00435 or WAW_RS00425 | -
NTD3: 5-Nucleotidase (dCMP) | dCMP + H2O -> Deoxycytidine + phosphate | cytosol | 3.1.3.5, 3.1.3.89 | WAW_RS19860 or WAW_RS00440 or WAW_RS00435 or WAW_RS00425 | -
DCYTD: Deoxycytidine Deaminase | Deoxycytidine + H2O + H+ -> Deoxyuridine + Ammonium | cytosol | 3.5.4.5 | (WP_000553553.1 or WAW_RS10225) or WAW_RS19610 | -
NTD4: 5-Nucleotidase (CMP) | CMP + H2O -> Cytidine + phosphate | cytosol | 3.1.3.5, 3.1.3.91 | WAW_RS19860 or WAW_RS00440 or WAW_RS00435 or WAW_RS00425 | -
CYTD: Cytidine Deaminase | Cytidine + H2O + H+ -> Ammonium + Uridine | cytosol | 3.5.4.5 | (WP_000553553.1 or WAW_RS10225) or WAW_RS19610 | -
NTD5: 5-Nucleotidase (dTMP) | dTMP + H2O -> phosphate + Thymidine | cytosol | 3.1.3.35, 3.1.3.5, 3.1.3.89 | WAW_RS00440 or WAW_RS19860 or WAW_RS00435 or WAW_RS00425 | -

Genes: WP_000963841.1, WP_000069181.1, WAW_RS20465, WP_000553553.1, WAW_RS10225, WAW_RS19610, WAW_RS16485, WAW_RS23660, WP_000976066.1, WAW_RS01970, WP_001305111.1, WP_000892317.1, WAW_RS04795, WAW_RS00435, WAW_RS00425, WAW_RS19860, WAW_RS00440, WAW_RS06835, WP_000045178.1, WAW_RS00985, WP_000477807.1, WAW_RS22185